Organism: Bos taurus
Category: Metabolite Pathway / Metabolic
Propagated by homology from SMP0034729

## Description
A triglyceride (TG, triacylglycerol, TAG, or triacylglyceride) is an ester derived from glycerol and three fatty acids. Triglycerides are the main constituents of body fat in humans and other animals, as well as vegetable fat. They are also present in the blood to enable the bidirectional transference of adipose fat and blood glucose from the liver, and are a major component of human skin oils (Wikipedia). De novo biosynthesis of triglycerides is also known as the phosphatidic acid pathway, and it is mainly associated with the liver and adipose tissue. All membrane-localized enzymes are coloured dark green in the image. First, dihydroxyacetone phosphate (or glycerone phosphate) from glycolysis is used by the cytosolic enzyme glycerol-3-phosphate dehydrogenase [NAD(+)] to synthesize sn-glycerol 3-phosphate. Second, the mitochondrial outer membrane enzyme glycerol-3-phosphate acyltransferase esterifies an acyl-group to the sn-1 position of sn-glycerol 3-phosphate to form 1-acyl-sn-glycerol 3-phosphate (lysophosphatidic acid or LPA). The next three steps are localized to the endoplasmic reticulum membrane. The enzyme 1-acyl-sn-glycerol-3-phosphate acyltransferase converts LPA into phosphatidic acid (1,2-diacyl-sn-glycerol 3-phosphate) by esterifying an acyl-group to the sn-2 position of the glycerol backbone. Next, magnesium-dependent phosphatidate phosphatase catalyzes the conversion of phosphatidic acid into diacylglycerol. Last, the enzyme diacylglycerol O-acyltransferase synthesizes triacylglycerol from diacylglycerol and a fatty acyl-CoA.

## Proteins
Glycerol-3-phosphate dehydrogenase [NAD(+)], cytoplasmic (GPD1, Q5EA88); Dihydroxyacetone phosphate acyltransferase (GNPAT, A4IF87); Lipin 1 (LPIN1, E1BPE8); Diacylglycerol O-acyltransferase 1 (DGAT1, Q8MK44); 1-acyl-sn-glycerol-3-phosphate acyltransferase alpha (AGPAT1, Q95JH2)

## Metabolites
Coenzyme A; DG(20:2(11Z,14Z)/20:4(8Z,11Z,14Z,17Z)/0:0); Dihydroxyacetone phosphate; Eicosadienoyl-CoA; Eicosatetraenoyl-CoA; Glycerol 3-phosphate; Hydrogen Ion; LPA(20:2(11Z,14Z)/0:0); NAD; NADH; PA(20:2(11Z,14Z)/20:4(8Z,11Z,14Z,17Z)); Phosphate; TG(20:2(11Z,14Z)/20:4(8Z,11Z,14Z,17Z)/20:4(8Z,11Z,14Z,17Z)); Water

## Reactions and transport
1. NADH + Dihydroxyacetone phosphate + Hydrogen Ion => NAD + Glycerol 3-phosphate; enzyme: Glycerol-3-phosphate dehydrogenase [NAD(+)], cytoplasmic (GPD1)
2. Eicosadienoyl-CoA + Glycerol 3-phosphate => Coenzyme A + LPA(20:2(11Z,14Z)/0:0); enzyme: Dihydroxyacetone phosphate acyltransferase (GNPAT)
3. Transport: LPA(20:2(11Z,14Z)/0:0) [Mitochondrial Outer Membrane] => LPA(20:2(11Z,14Z)/0:0) [Endoplasmic Reticulum Membrane]
4. Eicosatetraenoyl-CoA + LPA(20:2(11Z,14Z)/0:0) => Coenzyme A + PA(20:2(11Z,14Z)/20:4(8Z,11Z,14Z,17Z)); enzyme: 1-acyl-sn-glycerol-3-phosphate acyltransferase alpha (AGPAT1)
5. Water + PA(20:2(11Z,14Z)/20:4(8Z,11Z,14Z,17Z)) => DG(20:2(11Z,14Z)/20:4(8Z,11Z,14Z,17Z)/0:0) + Phosphate; enzyme: Lipin 1 (LPIN1)
6. DG(20:2(11Z,14Z)/20:4(8Z,11Z,14Z,17Z)/0:0) + Eicosatetraenoyl-CoA => TG(20:2(11Z,14Z)/20:4(8Z,11Z,14Z,17Z)/20:4(8Z,11Z,14Z,17Z)) + Coenzyme A; enzyme: Diacylglycerol O-acyltransferase 1 (DGAT1)

## Linked pathways
Glycolysis via Dihydroxyacetone phosphate

## References
PMID 8944226, PMID 16305752, PMID 11860120, PMID 19393038, PMID 11827942, PMID 12077321

Pathway: De Novo Triacylglycerol Biosynthesis TG(20:2(11Z,14Z)/20:4(8Z,11Z,14Z,17Z)/20:4(8Z,11Z,14Z,17Z)) (SMP0076525, PW077541)